Cardiolipin Biosynthesis CL(20:4(5Z,8Z,11Z,14Z)/22:5(4Z,7Z,10Z,13Z,16Z)/20:4(5Z,8Z,11Z,14Z)/22:5(4Z,7Z,10Z,13Z,16Z)) (SMP0095209, PW096230)

Organism: Rattus norvegicus
Category: Metabolic

Description:
Cardiolipin (CL) is an important component of the inner mitochondrial membrane where it constitutes about 20% of the total lipid composition. It is essential for the optimal function of numerous enzymes that are involved in mitochondrial energy metabolism (Wikipedia). Cardiolipin biosynthesis occurs mainly in the mitochondria, but there also exists an alternative synthesis route for CDP-diacylglycerol that takes place in the endoplasmic reticulum. This second route may supplement this pathway. All membrane-localized enzymes are coloured dark green in the image. First, dihydroxyacetone phosphate (or glycerone phosphate) from glycolysis is used by the cytosolic enzyme glycerol-3-phosphate dehydrogenase [NAD(+)] to synthesize sn-glycerol 3-phosphate. Second, the mitochondrial outer membrane enzyme glycerol-3-phosphate acyltransferase esterifies an acyl-group to the sn-1 position of sn-glycerol 3-phosphate to form 1-acyl-sn-glycerol 3-phosphate (lysophosphatidic acid or LPA). Third, the enzyme 1-acyl-sn-glycerol-3-phosphate acyltransferase converts LPA into phosphatidic acid (PA or 1,2-diacyl-sn-glycerol 3-phosphate) by esterifying an acyl-group to the sn-2 position of the glycerol backbone. PA is then transferred to the inner mitochondrial membrane to continue cardiolipin synthesis. Fourth, magnesium-dependent phosphatidate cytidylyltransferase catalyzes the conversion of PA into CDP-diacylglycerol. Fifth, CDP-diacylglycerol--glycerol-3-phosphate 3-phosphatidyltransferase synthesizes phosphatidylglycerophosphate (PGP). Sixth, phosphatidylglycerophosphatase and protein-tyrosine phosphatase dephosphorylates PGP to form phosphatidylglycerol (PG). Last, cardiolipin synthase catalyzes the synthesis of cardiolipin by transferring a phosphatidyl group from a second CDP-diacylglycerol to PG. It requires a divalent metal cation cofactor.

Proteins:
Phosphatidate cytidylyltransferase (Cds2, G3V8W2); Phosphatidylglycerophosphatase and protein-tyrosine phosphatase 1 (Ptpmt1, G3V7B6); CDP-diacylglycerol--glycerol-3-phosphate 3-phosphatidyltransferase (Pgs1, D4A5W8); Cardiolipin synthase (CMP-forming) (Crls1, Q5U2V5); Glycerol-3-phosphate dehydrogenase [NAD(+)] (Gpd1l, D3ZAP9); Glycerol-3-phosphate acyltransferase 2, mitochondrial (Gpat2, D3ZI76); 1-acylglycerol-3-phosphate O-acyltransferase 1

Metabolites:
Arachidonyl-CoA; CDP-DG(20:4(5Z,8Z,11Z,14Z)/22:5(4Z,7Z,10Z,13Z,16Z)); CL(20:4(5Z,8Z,11Z,14Z)/22:5(4Z,7Z,10Z,13Z,16Z)/20:4(5Z,8Z,11Z,14Z)/22:5(4Z,7Z,10Z,13Z,16Z)); Coenzyme A; Cytidine monophosphate; Cytidine triphosphate; Dihydroxyacetone phosphate; Glycerol 3-phosphate; Hydrogen Ion; LPA(20:4(5Z,8Z,11Z,14Z)/0:0); NAD; NADH; Osbondoyl-CoA; PA(20:4(5Z,8Z,11Z,14Z)/22:5(4Z,7Z,10Z,13Z,16Z)); PG(20:4(5Z,8Z,11Z,14Z)/22:5(4Z,7Z,10Z,13Z,16Z)); PGP(20:4(5Z,8Z,11Z,14Z)/22:5(4Z,7Z,10Z,13Z,16Z)); Phosphate; Pyrophosphate; Water

Steps:
1. NADH + Dihydroxyacetone phosphate + Hydrogen Ion => NAD + Glycerol 3-phosphate; catalyst: Glycerol-3-phosphate dehydrogenase [NAD(+)], cytoplasmic (Gpd1l)
2. Arachidonyl-CoA + Glycerol 3-phosphate => Coenzyme A + LPA(20:4(5Z,8Z,11Z,14Z)/0:0); catalyst: Glycerol-3-phosphate acyltransferase 2, mitochondrial (Gpat2)
3. Osbondoyl-CoA + LPA(20:4(5Z,8Z,11Z,14Z)/0:0) => Coenzyme A + PA(20:4(5Z,8Z,11Z,14Z)/22:5(4Z,7Z,10Z,13Z,16Z)); catalyst: 1-acylglycerol-3-phosphate O-acyltransferase 1
4. Transport: PA(20:4(5Z,8Z,11Z,14Z)/22:5(4Z,7Z,10Z,13Z,16Z)) [Mitochondrial Outer Membrane] => PA(20:4(5Z,8Z,11Z,14Z)/22:5(4Z,7Z,10Z,13Z,16Z)) [Mitochondrial Inner Membrane]
5. Cytidine triphosphate + PA(20:4(5Z,8Z,11Z,14Z)/22:5(4Z,7Z,10Z,13Z,16Z)) => Pyrophosphate + CDP-DG(20:4(5Z,8Z,11Z,14Z)/22:5(4Z,7Z,10Z,13Z,16Z)); catalyst: Phosphatidate cytidylyltransferase (Cds2); EC 2.7.7.41
6. Glycerol 3-phosphate + CDP-DG(20:4(5Z,8Z,11Z,14Z)/22:5(4Z,7Z,10Z,13Z,16Z)) => Cytidine monophosphate + PGP(20:4(5Z,8Z,11Z,14Z)/22:5(4Z,7Z,10Z,13Z,16Z)); catalyst: CDP-diacylglycerol--glycerol-3-phosphate 3-phosphatidyltransferase (Pgs1); EC 2.7.8.5
7. Water + PGP(20:4(5Z,8Z,11Z,14Z)/22:5(4Z,7Z,10Z,13Z,16Z)) => PG(20:4(5Z,8Z,11Z,14Z)/22:5(4Z,7Z,10Z,13Z,16Z)) + Phosphate; catalyst: Phosphatidylglycerophosphatase and protein-tyrosine phosphatase 1 (Ptpmt1)
8. PG(20:4(5Z,8Z,11Z,14Z)/22:5(4Z,7Z,10Z,13Z,16Z)) + CDP-DG(20:4(5Z,8Z,11Z,14Z)/22:5(4Z,7Z,10Z,13Z,16Z)) => Cytidine monophosphate + CL(20:4(5Z,8Z,11Z,14Z)/22:5(4Z,7Z,10Z,13Z,16Z)/20:4(5Z,8Z,11Z,14Z)/22:5(4Z,7Z,10Z,13Z,16Z)); catalyst: Cardiolipin synthase (CMP-forming) (Crls1)

Linked pathways:
Glycolysis via Dihydroxyacetone phosphate